One subsystem of 699037.5 (emmamglass/PATHGENN), a genome-scale metabolic model of Clostridioides difficile M68: 28 reactions and 42 genes.
The model file names no subsystems; reactions are grouped by the subsystem or pathway that their identifiers have in BiGG, VMH, KEGG or MetaCyc, so a group may be only a fragment of its pathway.
The model names genes by KEGG entries, such as cdf:CD630_25150. These are probably homologs, not this organism's own genes.

1. 3-Sulfino-L-alanine 4-carboxy-lyase, EC 4.1.1.12
   3-Sulfinoalanine + H+ <-> Sulfur dioxide + L-Alanine  (cytosol)
   Genes: cdf:CD630_25150

2. 3-Mercaptolactate:NAD+ oxidoreductase, EC 1.1.1.27
   3-Mercaptolactate + NAD <-> NADH + H+ + Mercaptopyruvate  (cytosol)
   Genes: cdf:CD630_21640

3. CGT, EC 2.6.1.1, 2.6.1.3
   Mercaptopyruvate + L-Glutamate <-> 2-Oxoglutarate + L-Cysteine  (cytosol)
   Genes: cdf:CD630_01070 or cdf:CD630_13390 or pdc:CDIF630_03092

4. L-Cysteate:2-oxoglutarate aminotransferase, EC 2.6.1.1
   L-Cysteate + 2-Oxoglutarate <-> 3-Sulfopyruvate + L-Glutamate  (cytosol)
   Genes: cdf:CD630_01070 or cdf:CD630_13390 or pdc:CDIF630_03092

5. 3-Sulfino-L-Alanine:2-Oxoglutarate Aminotransferase, EC 2.6.1.1
   3-Sulfinoalanine + 2-Oxoglutarate <-> 3-Sulfinopyruvate + L-Glutamate  (cytosol)
   Genes: cdf:CD630_01070 or cdf:CD630_13390 or pdc:CDIF630_03092

6. 2-keto-4-methylthiobutyrate transamination, EC 2.6.1.5, 2.6.1.57
   4-methylthio 2-oxobutyrate + L-Glutamate <-> 2-Oxoglutarate + L-Methionine  (cytosol)
   Genes: cdf:CD630_23820 or mdv:C5Q96_00430

7. L-Methionine methanethiol-lyase (deaminating), EC 4.4.1.11
   L-Methionine + H2O -> MTTL + NH3 + 2-Oxobutyrate  (cytosol)
   Genes: cdf:CD630_35770 or cbi:CLJ_B0032

8. 5-Methyltetrahydrofolate:L-homocysteine S-methyltransferase, EC 2.1.1.13
   Homocysteine + 5-Methyltetrahydrofolate <-> L-Methionine + Tetrahydrofolate  (cytosol)
   Genes: eel:EUBELI_01383 or cdf:CD630_35960

9. Methionine Adenosyltransferase, EC 2.5.1.6
   H2O + ATP + L-Methionine -> Phosphate + PPi + S-Adenosyl-L-methionine + H+  (cytosol)
   Genes: cdf:CD630_01300

10. DNA (cytosine-5-)-methyltransferase, EC 2.1.1.37
   S-Adenosyl-L-methionine + DNA cytosine <-> S-Adenosyl-homocysteine + DNA 5-methylcytosine + H+  (cytosol)
   Genes: dsw:QR90_05065 or este:HNV03_03790 or rto:RTO_14860 or kan:IMCC3317_00230 or cdf:CD630_09270 or aarg:Aargi30884_20100

11. ADENOSYLHOMOCYSTEINASE-RXN, EC 3.3.1.1
   H2O + S-Adenosyl-homocysteine <-> Homocysteine + Adenosine  (cytosol)
   Genes: prg:RB151_009590

12. S-Adenosyl-L-homocysteine homocysteinylribohydrolase, EC 3.2.2.9
   H2O + S-Adenosyl-homocysteine <-> S-Ribosylhomocysteine + Adenine  (cytosol)
   Genes: rob:CK5_10360 or cdf:CD630_26110

13. S-Methyl-5'-Thioadenosine:Phosphate S-Methyl-5-Thio-Alpha-D-Ribosyl-Transferase, EC 2.4.2.28
   methylthioribose-1-phosphate + Adenine -> 5-Methylthioadenosine + Phosphate  (cytosol)
   Genes: thef:E1B22_09150

14. 5'-methylthioadenosine nucleosidase, EC 3.2.2.16, 3.2.2.9
   H2O + 5-Methylthioadenosine <-> 5-Methylthio-D-ribose + Adenine  (cytosol)
   Genes: rob:CK5_10360 or cdf:CD630_26110

15. Putrescine Aminopropyltransferase, EC 2.5.1.16
   S-Adenosylmethioninamine + Putrescine <-> Spermidine + H+ + 5-Methylthioadenosine  (cytosol)
   Genes: cdf:CD630_08900

16. S-Adenosylmethioninamine:Spermidine 3-Aminopropyltransferase, EC 2.5.1.16, 2.5.1.22
   Spermine + H+ + 5-Methylthioadenosine <-> Spermidine + S-Adenosylmethioninamine  (cytosol)
   Genes: cdf:CD630_08900

17. S-(5-deoxy-D-ribos-5-yl)-L-homocysteine homocysteine-lyase[(4S)-4,5-dihydroxypentan-2,3-dione-forming], EC 4.4.1.21
   S-Ribosylhomocysteine -> N-(3-Oxododecanoyl)homoserine lactone + Homocysteine  (cytosol)
   Genes: cdf:CD630_35980

18. Adenosylmethionine Decarboxylase, EC 4.1.1.50
   S-Adenosyl-L-methionine + H+ -> CO2 + S-Adenosylmethioninamine  (cytosol)
   Genes: cdf:CD630_08890

19. L-Cysteine Hydrogen-Sulfide-Lyase (Deaminating; Pyruvate-Forming), EC 4.1.99.1, 4.4.1.1, 4.4.1.28
   H2O + L-Cysteine -> NH3 + Pyruvate + H+ + H2S  (cytosol)
   Genes: cdf:CD630_27330 or fpe:Ferpe_0257 or cdf:CD630_24840 or cdf:CD630_34410 or cdc:CD196_2817 or cdc:CD196_1806 or cdf:CD630_26960 or mvu:Metvu_0638

20. L-Cystine L-Cysteine-Lyase (Deaminating), EC 4.4.1.1, 4.4.1.8
   L-Cystine + H2O <-> Thiocysteine + NH3 + Pyruvate  (cytosol)
   Genes: cdf:CD630_27330 or fpe:Ferpe_0257 or cdf:CD630_24840 or cdf:CD630_34410 or cdc:CD196_2817 or cdc:CD196_1806 or cdf:CD630_26960

21. 3-Mercaptopyruvate:cyanide sulfurtransferase, EC 2.8.1.2
   Sulfite + Mercaptopyruvate <-> Pyruvate + H2S2O3  (cytosol)
   Genes: cdf:CD630_15350

22. Cysteine Synthase, EC 2.5.1.47, 2.5.1.65
   H2S + O-Acetyl-L-serine -> Acetate + L-Cysteine  (cytosol)
   Genes: cdf:CD630_16650 or cdf:CD630_15940 or pfla:Pflav_073950

23. O-Acetyl-L-Homoserine:Hydrogen Sulfide S-(3-Amino-3-Carboxypropyl)Transferase, EC 2.5.1.49, 4.2.99.10
   H2S + O-Acetyl-L-homoserine -> Acetate + Homocysteine  (cytosol)
   Genes: cdf:CD630_18250

24. Beta-cystathionase, EC 4.4.1.8
   (2R)-2-azaniumyl-4-{[(2R)-2-azaniumyl-2-carboxylatoethyl]sulfanyl}butanoate + H2O -> Homocysteine + NH3 + Pyruvate  (cytosol)
   Genes: cdf:CD630_27330 or fpe:Ferpe_0257 or cdf:CD630_24840 or cdf:CD630_34410 or cdc:CD196_2817 or cdc:CD196_1806 or cdf:CD630_26960

25. Homoserine O-Succinyltransferase, EC 2.3.1.46
   Succinyl-CoA + L-Homoserine -> O-Succinyl-L-homoserine + CoA  (cytosol)
   Genes: cdf:CD630_18260

26. Acetyl-CoA:L-homoserine O-acetyltransferase, EC 2.3.1.31
   Acetyl-CoA + L-Homoserine -> O-Acetyl-L-homoserine + CoA  (cytosol)
   Genes: cdf:CD630_18260

27. L-Serine hydro-lyase (deaminating), EC 4.3.1.17
   L-Serine <-> Dehydroalanine + H2O  (cytosol)
   Genes: cdf:CD630_32220

28. Serine Acetyltransferase, EC 2.3.1.30
   Acetyl-CoA + L-Serine <-> CoA + O-Acetyl-L-serine  (cytosol)
   Genes: cdf:CD630_15950 or bsym:CIT39_05030

Genes: cdf:CD630_01070, cdf:CD630_13390, pdc:CDIF630_03092, cdf:CD630_16650, cdf:CD630_15940, pfla:Pflav_073950, cdf:CD630_25150, cdf:CD630_35770, cbi:CLJ_B0032, dsw:QR90_05065, este:HNV03_03790, rto:RTO_14860, kan:IMCC3317_00230, cdf:CD630_09270, aarg:Aargi30884_20100, cdf:CD630_21640, cdf:CD630_23820, mdv:C5Q96_00430, thef:E1B22_09150, cdf:CD630_27330, fpe:Ferpe_0257, cdf:CD630_24840, cdf:CD630_34410, cdc:CD196_2817, cdc:CD196_1806, cdf:CD630_26960, mvu:Metvu_0638, cdf:CD630_35980, eel:EUBELI_01383, cdf:CD630_35960, cdf:CD630_18260, prg:RB151_009590, rob:CK5_10360, cdf:CD630_26110, cdf:CD630_32220, cdf:CD630_15950, bsym:CIT39_05030, cdf:CD630_01300, cdf:CD630_15350, cdf:CD630_18250, cdf:CD630_08900, cdf:CD630_08890

Subsystem: Cysteine and methionine metabolism